One subsystem of SRR9274844.asm1 (Gibbons-Lab/2021_microbiome_course_data), a genome-scale metabolic model of an organism or community that the file does not name: 30 reactions and 48 genes.
The model file names no subsystems; reactions are grouped by the subsystem or pathway that their identifiers have in BiGG, VMH, KEGG or MetaCyc, so a group may be only a fragment of its pathway.

1. Alkaline phosphatase (Dihydroneopterin)
   2-Amino-4-hydroxy-6-(erythro-1,2,3-trihydroxypropyl)dihydropteridine triphosphate + 3 H2O → Dihydroneopterin + 2 H+ + 3 Phosphate  (cytosol)
   Genes: k141_1738_22

2. 4-(cytidine 5'-diphospho)-2-C-methyl-D-erythritol kinase
   4-(cytidine 5'-diphospho)-2-C-methyl-D-erythritol + ATP → 2-phospho-4-(cytidine 5'-diphospho)-2-C-methyl-D-erythritol + ADP + H+  (cytosol)
   Genes: k141_107_68

3. Dephospho-CoA kinase
   ATP + Dephospho-CoA → ADP + CoA + H+  (cytosol)
   Genes: k141_1_42

4. GTP cyclohydrolase II
   GTP + 3 H2O → 2 5 Diamino 6 hydroxy 4 5 phosphoribosylamino pyrimidine + Formate + 2 H+ + Diphosphate  (cytosol)
   Genes: k141_1193_20

5. ATP:GTP 3'-diphosphotransferase, EC 2.7.6.5
   ATP + GTP → AMP + Guanosine 3'-diphosphate 5'-triphosphate + H+  (cytosol)
   Genes: k141_45_34 or k141_46_4 or k141_565_48
   Rhea 22088, 22089; KEGG R00429; MetaNetX MNXR100457

6. Hydroxymethylpyrimidine kinase (ATP)
   4-Amino-5-hydroxymethyl-2-methylpyrimidine + ATP → 4-Amino-2-methyl-5-phosphomethylpyrimidine + ADP + H+  (cytosol)
   Genes: k141_1768_3

7. 6-hydroxymethyl-dihydropterin pyrophosphokinase
   6-hydroxymethyl dihydropterin + ATP → 6-hydroxymethyl-dihydropterin pyrophosphate + AMP + H+  (cytosol)
   Genes: k141_958_60

8. Lipoate-ATP adenylate transferase
   ATP + H+ + Lipoate → Lipoyl-AMP + Diphosphate  (cytosol)
   Genes: k141_1563_24

9. NAD kinase
   ATP + NAD+ → ADP + NADP+ + H+  (cytosol)
   Genes: k141_46_3

10. Nicotinamide ribonucleotide phosphohydrolase
   H2O + NMN → Phosphate + N Ribosylnicotinamide  (cytosol)
   Genes: k141_245_83

11. Purine-nucleoside phosphorylase
   Phosphate + N Ribosylnicotinamide ⇌ Nicotinamide + Alpha-D-Ribose 1-phosphate + H+  (cytosol)
   Genes: k141_314_173

12. Nucleotide phosphatase
   Nicotinate D-ribonucleoside + Phosphate ⇌ Nicotinate + Alpha-D-Ribose 1-phosphate + H+  (cytosol)
   Genes: k141_314_173

13. Pantothenate synthase
   Beta-Alanine + ATP + (R)-Pantoate → AMP + (R)-Pantothenate + Diphosphate + H+  (cytosol)
   Genes: k141_1239_55

14. Pantothenate kinase
   ATP + (R)-Pantothenate → D-4'-Phosphopantothenate + ADP + H+  (cytosol)
   Genes: k141_162_1

15. Phosphopantothenate-cysteine ligase
   D-4'-Phosphopantothenate + CTP + L-Cysteine → N-((R)-4-Phosphopantothenoyl)-L-cysteine + CMP + Diphosphate + H+  (cytosol)
   Genes: k141_226_10

16. Pyridoxal kinase
   ATP + Pyridoxal → ADP + Pyridoxal 5'-phosphate + H+  (cytosol)
   Genes: k141_1469_27

17. Riboflavin kinase
   ATP + Riboflavin C17H20N4O6 → ADP + FMN C17H19N4O9P + H+  (cytosol)
   Genes: k141_1706_22

18. FMN adenylyltransferase
   ATP + FMN C17H19N4O9P + H+ → FAD + Diphosphate  (cytosol)
   Genes: k141_1706_22

19. Riboflavin synthase
   4-(1-D-Ribitylamino)-5-aminouracil + 3,4-dihydroxy-2-butanone 4-phosphate → 6,7-Dimethyl-8-(1-D-ribityl)lumazine + 2 H2O + Phosphate  (cytosol)
   Genes: k141_1770_32

20. Staphyloferrin A Mediated Iron Acquisition
   Fe2+ + Staphyloferrin A ⇌ Iron bound extracellular staphyloferrin A  (extracellular space)
   Genes: k141_1216_52 and k141_1491_22 and k141_1491_25 and k141_380_10

21. Staphyloferrin B Mediated Iron Acquisition
   Fe2+ + Staphyloferrin B ⇌ Iron bound extracellular staphyloferrin B  (extracellular space)
   Genes: k141_1216_52 and k141_1491_22 and k141_1491_25 and k141_380_10

22. Superoxide dismutase
   2 Superoxide anion + 2 H+ → Hydrogen peroxide + O2  (cytosol)
   Genes: k141_303_58 or k141_678_9

23. Hydrogen peroxide reductase (thioredoxin), EC 1.11.1.15, 1.11.1.16
   Hydrogen peroxide + Reduced thioredoxin → 2 H2O + Oxidized thioredoxin  (cytosol)
   Genes: k141_1555_25 or k141_1634_20 or k141_181_7 or k141_394_45 or k141_613_30 or (k141_1093_14 and k141_1906_79) or (k141_1169_12 and k141_1380_63) or (k141_1169_12 and k141_473_17) or (k141_1380_63 and k141_1906_79) or (k141_1478_22 and k141_1555_25) or (k141_1478_22 and k141_966_204) or (k141_1555_25 and k141_394_45) or (k141_1555_25 and k141_613_30) or (k141_181_7 and k141_394_45) or (k141_181_7 and k141_613_30) or (k141_1906_79 and k141_473_17) or (k141_613_30 and k141_966_204) or (k141_1380_63 and k141_181_7 and k141_273_9) or (k141_1380_63 and k141_273_10 and k141_273_9) or (k141_1555_25 and k141_181_7 and k141_394_45) or (k141_1555_25 and k141_181_7 and k141_613_30) or (k141_181_7 and k141_273_9 and k141_473_17) or (k141_181_7 and k141_613_30 and k141_966_204) or (k141_273_10 and k141_273_9 and k141_473_17)
   MetaNetX MNXR104815

24. Thiazole phosphate synthesis
   ATP + L-Cysteine + 1-deoxy-D-xylulose 5-phosphate + L-Tyrosine → 4-Hydroxy-benzyl alcohol + 4-Methyl-5-(2-phosphoethyl)-thiazole + L-Alanine + AMP + CO2 + H2O + Diphosphate + H+  (cytosol)
   Genes: k141_1017_137 or k141_1380_9

25. Uroporphyrinogen methyltransferase
   2 S-Adenosyl-L-methionine + Uroporphyrinogen III → 2 S-Adenosyl-L-homocysteine + Dihydrosirohydrochlorin + H+  (cytosol)
   Genes: k141_613_5

26. Glycine-cleavage complex
   GcvH N6-(lipoyl)lysine + Glycine + H+ → CO2 + S-Aminomethyldihydrolipoylprotein (gcvH)  (cytosol)
   Genes: k141_1762_17 and k141_322_60 and k141_571_14

27. Glycine cleavage complex
   S-Aminomethyldihydrolipoylprotein (gcvH) + 5,6,7,8-Tetrahydrofolate → Dihydrolipolprotein (gcvH) + 5,10-Methylenetetrahydrofolate + Ammonium  (cytosol)
   Genes: k141_162_10 and k141_571_14

28. Glycine-cleavage complex
   Dihydrolipolprotein (gcvH) + NAD+ ⇌ GcvH N6-(lipoyl)lysine + H+ + NADH  (cytosol)
   Genes: k141_1784_21 and k141_571_14

29. GcvH-L complex ADP ribosylation
   N-Lipoyl gcvh-L protein + NAD+ → N-Lipoyl ADP-ribose gcvh-L protein + Nicotinamide  (cytosol)

30. GcvH-L complex reverse ADP ribosylation
   N-Lipoyl ADP-ribose gcvh-L protein + H2O → ADPribose + N-Lipoyl gcvh-L protein + H+  (cytosol)
   Genes: k141_299_40

Genes: k141_1738_22, k141_107_68, k141_1_42, k141_1706_22, k141_1762_17, k141_322_60, k141_571_14, k141_162_10, k141_1784_21, k141_299_40, k141_1193_20, k141_45_34, k141_46_4, k141_565_48, k141_1768_3, k141_958_60, k141_1563_24, k141_46_3, k141_245_83, k141_314_173, k141_1239_55, k141_162_1, k141_226_10, k141_1469_27, k141_1770_32, k141_1216_52, k141_1491_22, k141_1491_25, k141_380_10, k141_303_58, k141_678_9, k141_1555_25, k141_1634_20, k141_181_7, k141_394_45, k141_613_30, k141_1093_14, k141_1906_79, k141_1169_12, k141_1380_63, k141_473_17, k141_1478_22, k141_966_204, k141_273_9, k141_273_10, k141_1017_137, k141_1380_9, k141_613_5

Subsystem: Cofactor and Prosthetic Group Metabolism